Nucleotide interconversion in Streptococcus mutans NCTC 11060
Subsystem of AGORA2 Streptococcus mutans NCTC 11060, a genome-scale metabolic model of Streptococcus mutans NCTC 11060, version 2.01. It holds 56 reactions and 49 genes.

1. Adenylate Kinase, EC 2.7.4.3
   AMP + ATP <-> 2 ADP  (cytosol)
   Genes: 1257042.3.1771_17.peg

2. adenylate kinase (dTTP)
   AMP + dTTP <-> ADP + dTDP  (cytosol)
   Genes: 1257042.3.1771_17.peg

3. Adentylate Kinase (GTP), EC 2.7.4.10, 2.7.4.4
   AMP + GTP <-> ADP + GDP  (cytosol)
   Genes: 1257042.3.1771_17.peg

4. Adenylate Cyclase, EC 4.6.1.1
   ATP -> 3,5-cyclic AMP(1-) + Diphosphate  (cytosol)
   Genes: (WP_002262290.1 or D821_RS04990) or (WP_002262290.1 or D821_RS04990)

5. ADPribose Diphosphatase, EC 3.6.1.13
   ADPribose + H2O -> AMP + 2 H+ + alpha-D-Ribose 5-phosphate  (cytosol)
   Genes: D821_RS02400 or D821_RS03350 or I6L88_RS01585 [WP_002263613.1]

6. Adenylosuccinate Synthase, EC 6.3.4.4
   L-aspartate + GTP + IMP -> N6-(1,2-Dicarboxyethyl)-AMP + GDP + 2 H+ + phosphate  (cytosol)
   Genes: 1257042.3.206.peg

7. 3, 5-Bisphosphate Nucleotidase, EC 3.1.3.7, 3.1.3.97
   H2O + adenosine 3,5-bismonophosphate(4-) -> AMP + phosphate  (cytosol)

8. CTP Synthase (NH3), EC 6.3.4.2
   ATP + Ammonium + UTP -> ADP + CTP + 2 H+ + phosphate  (cytosol)
   Genes: D821_RS09125 or (WP_002264885.1 or D821_RS08145)

9. adenylate kinase (CTP)
   AMP + CTP <-> ADP + CDP  (cytosol)
   Genes: 1257042.3.1771_17.peg

10. Cytidylate Kinase (CMP), EC 2.7.4.14, 2.7.4.25
   ATP + CMP <-> ADP + CDP  (cytosol)
   Genes: D821_RS06485 or WP_002272144.1

11. Ribonucleoside-Diphosphate Reductase (CDP), EC 1.17.4.1
   CDP + Reduced thioredoxin -> dCDP + H2O + Oxidized thioredoxin  (cytosol)
   Genes: D821_RS06580 and D821_RS01775 and D821_RS06585

12. adenylate kinase (dCTP)
   AMP + dCTP <-> ADP + dCDP  (cytosol)
   Genes: 1257042.3.1771_17.peg

13. Cytidylate Kinase (dCMP), EC 2.7.4.13, 2.7.4.14, 2.7.4.25
   ATP + dCMP <-> ADP + dCDP  (cytosol)
   Genes: D821_RS06485 or WP_002272144.1

14. ribonucleoside-triphosphate reductase (CTP), EC 1.17.4.2
   CTP + Reduced thioredoxin -> dCTP + H2O + Oxidized thioredoxin  (cytosol)
   Genes: D821_RS00475

15. ATPcytidine 5-Phosphotransferase, EC 2.7.1.213, 2.7.1.48
   ATP + Cytidine -> ADP + CMP + H+  (cytosol)
   Genes: D821_RS03485 or WP_002262709.1

16. cytidine kinase (GTP), EC 2.7.1.213, 2.7.1.48
   Cytidine + GTP -> CMP + GDP + H+  (cytosol)
   Genes: D821_RS03485 or WP_002262709.1

17. ITPcytidine 5-phosphotransferase, EC 2.7.4.14
   Cytidine + ITP(3-) -> CMP + H+ + IDP(3-)  (cytosol)
   Genes: D821_RS06485 or WP_002272144.1

18. UTPcytidine 5-phosphotransferase, EC 2.7.1.48
   Cytidine + UTP -> CMP + H+ + UDP  (cytosol)
   Genes: D821_RS03485 or WP_002262709.1

19. Deoxyguanylate Kinase (dGMP:ATP), EC 2.7.4.12, 2.7.4.13, 2.7.4.8
   ATP + dGMP <-> ADP + dGDP  (cytosol)
   Genes: (gmk [WP_002263045.1] or D821_RS07510) or (D821_RS07510 or gmk [WP_002263045.1])

20. adenylate kinase (dGTP)
   AMP + dGTP <-> ADP + dGDP  (cytosol)
   Genes: 1257042.3.1771_17.peg

21. Deoxyuridine Kinase (ATP:Deoxyuridine), EC 2.7.1.145, 2.7.1.21
   ATP + Deoxyuridine -> ADP + dUMP + H+  (cytosol)
   Genes: WP_002264272.1_A or D821_RS04710 or D821_RS04810 or WP_002264272.1_B

22. Thymidylate Synthase, EC 2.1.1.45
   dUMP + 5,10-Methylenetetrahydrofolate -> 7,8-Dihydrofolate + dTMP  (cytosol)
   Genes: 1257042.3.824_20.peg

23. DTMP Kinase, EC 2.7.4.12, 2.7.4.13, 2.7.4.9
   ATP + dTMP -> ADP + dTDP  (cytosol)
   Genes: WP_002262681.1 or D821_RS02265

24. ATP:dUMP Phosphotransferase, EC 3.2.1.18
   ATP + dUMP <-> ADP + dUDP  (cytosol)
   Genes: gmk [WP_002263045.1] or D821_RS07510

25. adenylate kinase (dUTP)
   AMP + dUTP <-> ADP + dUDP  (cytosol)
   Genes: 1257042.3.1771_17.peg

26. Deoxyuridine Phosphorylase, EC 2.4.2.1, 2.4.2.2, 2.4.2.3, 2.4.2.4
   Deoxyuridine + phosphate <-> 2-Deoxy-D-ribose 1-phosphate + uracil  (cytosol)
   Genes: (D821_RS04095 or D821_RS04105) or (WP_002280629.1 or D821_RS04550) or (WP_032527677.1 or WP_002273316.1 or WP_002268687.1)

27. IMP Dehydrogenase, EC 1.1.1.205
   H2O + IMP + NAD+ -> H+ + NADH + Xanthosine 5-phosphate  (cytosol)
   Genes: 1257042.3.931_19.peg

28. GMP Synthase, EC 6.3.5.2
   ATP + L-glutamine + H2O + Xanthosine 5-phosphate -> AMP + L-glutamate + GMP + 2 H+ + Diphosphate  (cytosol)
   Genes: 1257042.3.1916_17.peg

29. Guanylate Kinase (GMP:ATP), EC 2.7.4.8
   ATP + GMP <-> ADP + GDP  (cytosol)
   Genes: (gmk [WP_002263045.1] or D821_RS07510) or (gmk [WP_002263045.1] or D821_RS07510)

30. guanylate kinase (GMPdATP), EC 2.7.4.8
   dATP + GMP <-> dADP + GDP  (cytosol)
   Genes: D821_RS07510 or gmk [WP_002263045.1]

31. adenylate kinase (dATP)
   AMP + dATP <-> ADP + dADP  (cytosol)
   Genes: 1257042.3.1771_17.peg

32. ATP:AMP Phosphotransferase Ec:2.7.4.11
   ATP + dAMP(2-) <-> ADP + dADP  (cytosol)
   Genes: D821_RS00805 or WP_002270885.1

33. 5-Nucleotidase (GMP), EC 3.1.3.5
   GMP + H2O -> Guanosine + phosphate  (cytosol)
   Genes: D821_RS04175

34. Guanosine Aminohydrolase, EC 3.5.4.15
   Guanosine + H2O + H+ <-> Ammonium + xanthosine  (cytosol)
   Genes: WP_002282464.1 or D821_RS03935

35. Purine-Nucleoside Phosphorylase (Xanthosine), EC 2.4.2.-, 2.4.2.1
   phosphate + xanthosine <-> alpha-D-Ribose 1-phosphate + Xanthine  (cytosol)
   Genes: (D821_RS04095 or D821_RS04105) or (WP_002268687.1 or WP_002273316.1 or WP_032527677.1)

36. Purine-Nucleoside Phosphorylase (Adenosine), EC 2.4.2.1
   Adenosine + phosphate <-> Adenine + alpha-D-Ribose 1-phosphate  (cytosol)
   Genes: (D821_RS04095 or D821_RS04105) or (WP_032527677.1 or WP_002273316.1 or WP_002268687.1)

37. 5-Nucleotidase (XMP), EC 3.1.3.5
   H2O + Xanthosine 5-phosphate -> phosphate + xanthosine  (cytosol)
   Genes: D821_RS04175

38. Inosine hydrolase, EC 3.2.2.8
   H2O + Inosine -> Hypoxanthine + D-ribose  (cytosol)
   Genes: WP_002300754.1

39. hypoxanthine dehydrogenase, EC 1.17.1.4
   H2O + Hypoxanthine + NAD+ -> H+ + NADH + Xanthine  (cytosol)
   Genes: D821_RS00505

40. ATP:nucleoside-phosphate phosphotransferase
   ATP + Nucleoside phosphate <-> ADP + Nucleoside diphosphate  (cytosol)
   Genes: D821_RS07510 or gmk [WP_002263045.1]

41. 5-Nucleotidase (dAMP), EC 3.1.3.5, 3.1.3.89
   dAMP(2-) + H2O -> 2-deoxyadenosine + phosphate  (cytosol)
   Genes: D821_RS04175

42. Deoxyadenosine Deaminase, EC 3.5.4.4
   2-deoxyadenosine + H2O + H+ -> Deoxyinosine + Ammonium  (cytosol)
   Genes: WP_002267283.1 or D821_RS03780

43. 5-Nucleotidase (AMP), EC 3.1.3.5
   AMP + H2O -> Adenosine + phosphate  (cytosol)
   Genes: D821_RS04175

44. Adenosine Kinase, EC 2.7.1.20, 2.7.1.74
   Adenosine + ATP -> ADP + AMP + H+  (cytosol)
   Genes: D821_RS02500 or WP_002313059.1

45. 5-Nucleotidase (dGMP), EC 3.1.3.5, 3.1.3.89
   dGMP + H2O -> Deoxyguanosine + phosphate  (cytosol)
   Genes: D821_RS04175

46. Ribonucleoside-Diphosphate Reductase (ADP), EC 1.17.4.1
   ADP + Reduced thioredoxin -> dADP + H2O + Oxidized thioredoxin  (cytosol)
   Genes: D821_RS01775 and D821_RS06580 and D821_RS06585

47. Ribonucleoside-Diphosphate Reductase (GDP), EC 1.17.4.1
   GDP + Reduced thioredoxin -> dGDP + H2O + Oxidized thioredoxin  (cytosol)
   Genes: D821_RS01775 and D821_RS06580 and D821_RS06585

48. Ribonucleoside-Diphosphate Reductase (UDP), EC 1.17.4.1
   Reduced thioredoxin + UDP -> dUDP + H2O + Oxidized thioredoxin  (cytosol)
   Genes: D821_RS06585 and D821_RS01775 and D821_RS06580

49. ribonucleoside-triphosphate reductase (ATP), EC 1.17.4.2
   ATP + Reduced thioredoxin -> dATP + H2O + Oxidized thioredoxin  (cytosol)
   Genes: D821_RS00475

50. ribonucleoside-triphosphate reductase (GTP), EC 1.17.4.2
   GTP + Reduced thioredoxin -> dGTP + H2O + Oxidized thioredoxin  (cytosol)
   Genes: D821_RS00475

51. Nucleoside triphosphate tripolyhydrolase, EC 3.1.5.1
   dGTP + H2O -> Deoxyguanosine + triphosphate(5-)  (cytosol)
   Genes: WP_002276941.1 or D821_RS06385

52. adenylate kinase (Inorganic triphosphate), EC 2.7.4.3
   AMP + triphosphate(5-) <-> ADP + Diphosphate  (cytosol)
   Genes: D821_RS00805 or WP_002270885.1

53. ribonucleoside-triphosphate reductase (UTP), EC 1.17.4.2
   Reduced thioredoxin + UTP -> dUTP + H2O + Oxidized thioredoxin  (cytosol)
   Genes: D821_RS00475

54. Thymidine Kinase (ATP:Thymidine), EC 2.7.1.145, 2.7.1.21
   ATP + Thymidine -> ADP + dTMP + H+  (cytosol)
   Genes: D821_RS04710 or D821_RS04810 or WP_002264272.1_B or WP_002264272.1_A

55. UMP Kinase, EC 2.7.4.14, 2.7.4.22, 2.7.4.4
   ATP + UMP <-> ADP + UDP  (cytosol)
   Genes: (D821_RS00805 or WP_002270885.1) or (D821_RS07510 or gmk [WP_002263045.1])

56. Uridine triphosphate:AMP phosphotransferase, EC 2.7.4.10
   AMP + UTP <-> ADP + UDP  (cytosol)
   Genes: 1257042.3.1771_17.peg

Genes: 1257042.3.1771_17.peg, D821_RS00805, WP_002270885.1, WP_002262290.1, D821_RS04990, D821_RS02500, WP_002313059.1, D821_RS02400, D821_RS03350, I6L88_RS01585, 1257042.3.206.peg, D821_RS09125, WP_002264885.1, D821_RS08145, D821_RS03485, WP_002262709.1, D821_RS06485, WP_002272144.1, WP_002267283.1, D821_RS03780, gmk, D821_RS07510, WP_002262681.1, D821_RS02265, WP_002264272.1_A, D821_RS04710, D821_RS04810, WP_002264272.1_B, D821_RS04095, D821_RS04105, WP_002280629.1, D821_RS04550, WP_032527677.1, WP_002273316.1, WP_002268687.1, 1257042.3.1916_17.peg, D821_RS00505, 1257042.3.931_19.peg, WP_002300754.1, D821_RS04175, WP_002276941.1, D821_RS06385, D821_RS01775, D821_RS06580, D821_RS06585, D821_RS00475, 1257042.3.824_20.peg, WP_002282464.1, D821_RS03935